One subsystem of AGORA2 Enterococcus faecalis TX4248, a genome-scale metabolic model of Enterococcus faecalis TX4248, version 2.01: 20 reactions and 12 genes.

reaction | equation | compartment | EC | gene rule | PMID
(S)-2-methylbutanoyl-CoA:enzyme N6-(dihydrolipoyl)lysine S-(2-methylbutanoyl)transferase | 2-methylbutanoyl-CoA(4-) + dihydrolipoamide ⇌ S-(2-Methylbutanoyl)-dihydrolipoamide + CoA | cytosol | 2.3.1.168 | HMPREF9498_RS11525 | -
3-methylbutanoyl-CoA:enzyme N6-(dihydrolipoyl)lysine | dihydrolipoamide + Isovaleryl-CoA ⇌ S-(2-Methylbutanoyl)-dihydrolipoamide + CoA | cytosol | 2.3.1.168 | HMPREF9498_RS11525 | -
LPAMMBT2 | 2-Methyl-1-hydroxybutyl-TPP + lipoamide ⇌ S-(2-Methylbutanoyl)-dihydrolipoamide + Thiamine diphosphate | cytosol | 1.2.4.4 | HMPREF9498_RS11535 and HMPREF9498_RS11530 | -
Branched-chain alpha-keto acid dehydrogenase, E1 component, beta subunit (EC 1.2.4.4) | 3-methyl-2-oxobutanoate + H+ + Thiamine diphosphate → 2-Methyl-1-hydroxypropyl-TPP + CO2 | cytosol | 1.2.4.4 | HMPREF9498_RS11535 and HMPREF9498_RS11530 | -
LPAMMPT | 2-Methyl-1-hydroxypropyl-TPP + lipoamide ⇌ S-(2-Methylpropanoyl)-dihydrolipoamide + Thiamine diphosphate | cytosol | 1.2.4.4 | HMPREF9498_RS11535 and HMPREF9498_RS11530 | -
2-methylpropanoyl-coa[c]:enzyme N6-(dihydrolipoyl)lysine | dihydrolipoamide + isobutyryl-CoA(4-) ⇌ S-(2-Methylpropanoyl)-dihydrolipoamide + CoA | cytosol | 2.3.1.168 | HMPREF9498_RS11525 | -
3 methyl 2 oxopentanoate decarboxylase | 3-methyl-2-oxopentanoate + H+ + Thiamine diphosphate → 2-Methyl-1-hydroxybutyl-TPP + CO2 | cytosol | 1.2.4.4 | HMPREF9498_RS11530 and HMPREF9498_RS11535 | -
4-methyl-2-oxopentanoate decarboxylase | 4-methyl-2-oxopentanoate + H+ + Thiamine diphosphate → 3-Methyl-1-hydroxybutyl-TPP + CO2 | cytosol | 1.2.4.4 | HMPREF9498_RS11530 and HMPREF9498_RS11535 | -
LPAMMBT | 3-Methyl-1-hydroxybutyl-TPP + lipoamide ⇌ S-(3-Methylbutanoyl)-dihydrolipoamide + Thiamine diphosphate | cytosol | 1.2.4.4 | HMPREF9498_RS11530 and HMPREF9498_RS11535 | -
pyruvatethiamin diphosphate acetaldehydetransferase | H+ + Pyruvate + Thiamine diphosphate → CO2 + Hydroxy ethyl Thiamin diphosphate | cytosol | 2.2.1.6 | HMPREF9498_RS07760 or (HMPREF9498_RS19375 and HMPREF9498_RS19380) or WP_002357923.1 | -
Lipoamide synthase | S-Acetyldihydrolipoamide + Thiamine diphosphate → Hydroxy ethyl Thiamin diphosphate + lipoamide | cytosol | 1.2.4.1 | HMPREF9498_RS19375 and HMPREF9498_RS19380 | -
acetolactate synthase | H+ + 2 Pyruvate → (S)-2-Acetolactate + CO2 | cytosol | 2.2.1.6 | WP_002357923.1 | -
(2S)-alpha-Leucine 2,3-aminomutase | L-leucine ⇌ (3R)-beta-Leucine | cytosol | - | HMPREF9498_RS07350 | -
Isoleucine Transaminase | 2-Oxoglutarate + L-isoleucine ⇌ 3-methyl-2-oxopentanoate + L-glutamate | cytosol | 2.6.1.42 | 749495.4.1611_18.peg | -
Leucine Transaminase | 2-Oxoglutarate + L-leucine ⇌ 4-methyl-2-oxopentanoate + L-glutamate | cytosol | 2.6.1.42, 2.6.1.6, 2.6.1.67 | 749495.4.1611_18.peg | -
Valine Transaminase | 2-Oxoglutarate + L-valine ⇌ 3-methyl-2-oxobutanoate + L-glutamate | cytosol | 2.6.1.42, 2.6.1.6 | 749495.4.1611_18.peg | -
2-Methylacetyl-CoA thiolase | 2-methylacetoacetyl-CoA(4-) + CoA → Acetyl-CoA + Propanoyl-CoA | cytosol | 2.3.1.16 | WP_002402594.1 | -
(2R,3S)-2-methylmalyl-CoA hydro-lyase (2-methylfumaryl-CoA-forming) | L-erythro-3-Methylmalyl-CoA ⇌ H2O + H+ + Mesaconyl-CoA | cytosol | - | WP_002357164.1 | -
methylmalonate-semialdehyde dehydrogenase | 2-methyl-3-oxopropanoate + CoA + NAD+ → CO2 + NADH + Propanoyl-CoA | cytosol | 1.2.1.27 | HMPREF9498_RS18080 | -
methylmalonate-semialdehyde dehydrogenase (malonic semialdehyde) | CoA + 3-oxopropanoate + NAD+ → Acetyl-CoA + CO2 + NADH | cytosol | 1.2.1.27 | HMPREF9498_RS18080 | -

Subsystem: Valine, leucine, and isoleucine metabolism